Glycine, serine, alanine, and threonine metabolism in Coprobacillus sp. 29_1
Subsystem of AGORA 1.03 Coprobacillus sp. 29_1, a genome-scale metabolic model of Coprobacillus sp. 29_1. It holds 14 reactions and 19 genes.

reaction | equation | compartment | EC | gene rule | PMID
AOBUTDs: L-2-amino-3-oxobutanoate decarboxylation (spontaneous) | L-2-amino-3-oxobutanoic acid + proton -> ammonioacetone + carbon dioxide | cytosol | 1.1.1.381 | - | -
ASPKi: aspartate kinase, irreversible | L-aspartate(1-) + ATP -> 4-Phospho-L-aspartate + ADP | cytosol | - | 469596.3.peg.1452 or 469596.3.peg.1928 or 469596.3.peg.258 | -
ASAD: aspartate-semialdehyde dehydrogenase | L-Aspartate 4-semialdehyde + Nicotinamide adenine dinucleotide phosphate + hydrogenphosphate <-> 4-Phospho-L-aspartate + proton + Nicotinamide adenine dinucleotide phosphate - reduced | cytosol | 1.2.1.11 | 469596.3.peg.257 | -
CHOLSH: Choline sulfate sulfohydrolase | Choline sulfate + Water -> Choline + proton + sulfate | cytosol | 3.1.6.6 | 469596.3.peg.2199 | -
HSDx: homoserine dehydrogenase (NADH) | L-homoserine + Nicotinamide adenine dinucleotide <-> L-Aspartate 4-semialdehyde + proton + Nicotinamide adenine dinucleotide - reduced | cytosol | - | 469596.3.peg.259 | -
HSDy: homoserine dehydrogenase (NADPH) | L-homoserine + Nicotinamide adenine dinucleotide phosphate <-> L-Aspartate 4-semialdehyde + proton + Nicotinamide adenine dinucleotide phosphate - reduced | cytosol | 1.1.1.3 | 469596.3.peg.259 | -
HSK: homoserine kinase | ATP + L-homoserine -> ADP + proton + O-phosphonato-L-homoserine(2-) | cytosol | 2.7.1.39 | 469596.3.peg.1859 or 469596.3.peg.53 | -
THRS: Threonine Synthase | Water + O-phosphonato-L-homoserine(2-) -> hydrogenphosphate + L-threonine | cytosol | 4.2.3.1 | 469596.3.peg.52 | -
THRAi: Threonine aldolase | L-threonine -> acetaldehyde + Glycine | cytosol | - | 469596.3.peg.3489 and 469596.3.peg.3490 | -
GHMT2r: Glycine Hydroxymethyltransferase, Reversible | L-serine + 5,6,7,8-Tetrahydrofolate <-> Glycine + Water + 5,10-Methylenetetrahydrofolate | cytosol | 2.1.2.1 | 469596.3.peg.1910 | -
THRD_L: L-Threonine Deaminase | L-threonine -> 2-Oxobutanoate + Ammonium | cytosol | 4.3.1.19 | 469596.3.peg.2167 or 469596.3.peg.2168 | -
PGCDr: 3-Phospho-D-glycerateNAD+ 2-oxidoreductase | 3-Phospho-D-glycerate + Nicotinamide adenine dinucleotide <-> 3-phosphonatooxypyruvate(3-) + proton + Nicotinamide adenine dinucleotide - reduced | cytosol | - | 469596.3.peg.1151 or 469596.3.peg.1453 or 469596.3.peg.1810 | -
PSERT: Phosphoserine Transaminase | 3-phosphonatooxypyruvate(3-) + L-glutamate(1-) -> 2-Oxoglutarate + O-Phospho-L-serine | cytosol | 2.6.1.52 | 469596.3.peg.1811 | -
PSP_L: Phosphoserine Phosphatase (L-Serine) | Water + O-Phospho-L-serine -> hydrogenphosphate + L-serine | cytosol | 3.1.3.3 | 469596.3.peg.3468 | -